EMBL GEMs Clostridium baratii str Sullivan: Galactose metabolism
Organism: Clostridium baratii str Sullivan
6 reactions and 5 genes.
The model file names no subsystems; reactions are grouped by the subsystem or pathway that their identifiers have in BiGG, VMH, KEGG or MetaCyc, so a group may be only a fragment of its pathway.

reaction | equation | compartment | EC | gene rule | PMID
6-phospho-beta-galactosidase | H2O + Lactose-6-phosphate -> D-Glucose + D-Galactose 6-phosphate | cytosol | - | WP_039314837.1 | -
Galactose-6-phosphate isomerase | D-Galactose 6-phosphate <-> D-Tagatose 6-phosphate | cytosol | - | WP_039314825.1 and WP_039314828.1 | -
Galactose 1 phosphate uridylyltransferase | Alpha-D-Galactose 1-phosphate + H+ + UTP <-> Diphosphate + UDPgalactose | cytosol | 2.7.7.64 | WP_039311297.1 | -
Raffinose galactohydrolase | H2O + Raffinose -> D-Galactose + Sucrose | cytosol | 3.2.1.22 | WP_039315331.1 | -
Beta-glucuronidase (tryptophanyl) | H2O + Tryptophanyl-beta-D-glucuronide -> D-Glucuronate + H+ + L-Tryptophan | cytosol | - | - | -
Glucuronosyltransferase (tryptophanyl) | L-Tryptophan + UDP-D-glucuronate <-> UDP + Tryptophanyl-beta-D-glucuronide | cytosol | - | - | -

Genes: WP_039314837.1, WP_039314825.1, WP_039314828.1, WP_039311297.1, WP_039315331.1